Tryptophan Metabolism in Homo sapiens
Subsystem of S1SBMLmodel (Benjamin-Reyes-S/Constraint_Based_Models_statistics-comparison), a genome-scale metabolic model of Homo sapiens. It holds 11 reactions and 9 genes.

1. TRPO2 L-Tryptophan + Oxygen --> L-Formylkynurenine, EC 1.13.11.11, 1.13.11.52
   Oxygen + L-Tryptophan -> L-Formylkynurenine  (cytosol)
   Genes: TDO2 or IDO1 or IDO2

2. FKYNH L-Formylkynurenine + H2O --> Formate + L-Kynurenine, EC 3.5.1.9
   H2O + L-Formylkynurenine -> H + Formate + L-Kynurenine  (cytosol)
   Genes: AFMID

3. KYN3OX L-Kynurenine + Oxygen + NADPH + H+ --> 3-Hydroxy-L-kynurenine + NADP+ + H2O, EC 1.14.13.9
   Oxygen + H + NADPH + L-Kynurenine -> H2O + NADP + 3-Hydroxy-L-kynurenine  (cytosol)
   Genes: KMO

4. HKYNH 3-Hydroxy-L-kynurenine + H2O --> 3-Hydroxyanthranilate + L-Alanine, EC 3.7.1.3
   H2O + 3-Hydroxy-L-kynurenine <-> 3-Hydroxyanthranilate + L-Alanine  (cytosol)
   Genes: KYNU

5. 3HAO 3-Hydroxyanthranilate + Oxygen --> 2-Amino-3-carboxymuconate semialdehyde, EC 1.13.11.6
   Oxygen + 3-Hydroxyanthranilate -> H + 2-Amino-3-carboxymuconate semialdehyde  (cytosol)
   Genes: HAAO

6. PCLAD 2-Amino-3-carboxymuconate semialdehyde --> 2-Aminomuconate semialdehyde + CO2, EC 4.1.1.45
   H + 2-Amino-3-carboxymuconate semialdehyde -> CO2 + 2-Aminomuconate semialdehyde  (cytosol)
   Genes: ACMSD

7. r0645 2-Aminomuconate semialdehyde + NAD+ + H2O --> 2-Aminomuconate + H+ + NADH, EC 1.2.1.32
   H2O + NAD + 2-Aminomuconate semialdehyde -> 2 H + NADH + 2-Aminomuconate  (cytosol)
   Genes: unknown gene

8. AMCOXO 2-Aminomuconate + NADPH + H+ + H2O --> 2-Oxoadipate + Ammonia + NADP+, EC 1.5.1.-
   H2O + H + NADPH + 2-Aminomuconate -> Ammonia + NADP + 2-Oxoadipate  (cytosol)
   Genes: unknown gene

9. 2OXOADPTmB MitoCore oxodicarboxylate carrier (ODC) - oxoadipate (in) for oxoglutarate (out)
   2-Oxoglutarate [mitochondrion] + 2-Oxoadipate [cytosol] + H [cytosol] + Proton Motive Force [cytosol] -> 2-Oxoglutarate [cytosol] + 2-Oxoadipate [mitochondrion] + H [mitochondrion] + Proton Motive Force [mitochondrion]
   Genes: SLC25A21

10. 2OXOADPTmC MitoCore oxodicarboxylate carrier (ODC) reverse - oxoadipate (out) for oxoglutarate (in)
   2-Oxoglutarate [cytosol] + 2-Oxoadipate [mitochondrion] + H [cytosol] + Proton Motive Force [cytosol] -> 2-Oxoglutarate [mitochondrion] + 2-Oxoadipate [cytosol] + H [mitochondrion] + Proton Motive Force [mitochondrion]
   Genes: SLC25A21

11. AMCOXO2 MitoCore 2-Aminomuconate + NADH + H+ + H2O --> 2-Oxoadipate + NH3 + NAD+, EC 1.5.1.-
   H2O + H + NADH + 2-Aminomuconate -> Ammonia + NAD + 2-Oxoadipate  (cytosol)
   Genes: unknown gene

Genes: TDO2, IDO1, IDO2, AFMID, KMO, KYNU, HAAO, ACMSD, SLC25A21